acrylate degradation II in an organism or community that the file does not name
Subsystem of bsubtilis (hollowjellyfish0405/GEM-Analysis-gapseq-AlphaGEM-Zebrafish), a genome-scale metabolic model of an organism or community that the file does not name. It holds 5 reactions and 4 genes.

1. Propanoate:CoA ligase (AMP-forming), EC 6.2.1.17
   ATP + CoA + Propionate => PPi + H+ + AMP + Propionyl-CoA  (cytosol)
   Genes: sp_P39062_P39062

2. ATP:propanoate adenylyltransferase, EC 6.2.1.17
   ATP + Propionate => PPi + Propionyladenylate  (cytosol)
   Genes: sp_P39062_P39062

3. Propionyladenylate:CoA propionyltransferase, EC 6.2.1.17
   CoA + Propionyladenylate => H+ + AMP + Propionyl-CoA  (cytosol)
   Genes: sp_P39062_P39062

4. 3-Hydroxypropionyl-CoA hydro-lyase, EC 4.2.1.17
   3-Hydroxypropanoyl-CoA <=> H2O + Acrylyl-CoA  (cytosol)
   Genes: sp_P94549_P94549 or sp_O34893_O34893

5. propanoyl-CoA:NADP+ 2-oxidoreductase, EC 1.3.1.84
   NADPH + Acrylyl-CoA => NADP + Propionyl-CoA  (cytosol)
   Genes: sp_O07615_O07615

Genes: sp_O07615_O07615, sp_P39062_P39062, sp_P94549_P94549, sp_O34893_O34893